A KEGG organism pathway
Organism: Nitratiruptor sp. YY08-10 (Prokaryotes > Bacteria > Campylobacterota > Nitratiruptor)
Derived from the reference map by orthology, which does not show that the pathway is active here.
Only part of this genome's gene assignments is listed here.

Reactions
* Cyclic dehypoxanthine futalosine => 1,4-Dihydroxy-6-naphthoate. Cyclic dehypoxanthine futalosine <=> 1,4-Dihydroxy-6-naphthoate + Glycerone (R08589, EC 4.1.99.29). Catalysed by 5,8-dihydroxy-2-naphthoate synthase: NitYY0810_C1738.

This pathway is Ubiquinone and other terpenoid-quinone biosynthesis - Nitratiruptor sp. YY08-10.
KEGG pathway nih00130
Class: Metabolism > Metabolism of cofactors and vitamins
